Nitrogen metabolism in an organism or community that the file does not name
Subsystem of lane122s000607_bin.1.p (franciscozorrilla/soil_auxo), a genome-scale metabolic model of an organism or community that the file does not name. It holds 13 reactions and 11 genes.
The model file names no subsystems; reactions are grouped by the subsystem or pathway that their identifiers have in BiGG, VMH, KEGG or MetaCyc, so a group may be only a fragment of its pathway.

reaction | equation | compartment | EC | gene rule | PMID
AGMDA: Agmatine deaminase | Agmatine + H2O → N-Carbamoylputrescine + Ammonium | cytosol | 3.5.3.12 | NODE_778_length_3128_cov_0_848574_2 | -
CBPAH: N-carbamoylputrescine amidohydrolase | N-Carbamoylputrescine + 2 H2O + H+ → Bicarbonate + Ammonium + Putrescine | cytosol | - | NODE_778_length_3128_cov_0_848574_3 | -
UREASE: Urea carboxylase | ATP + Bicarbonate + Urea ⇌ ADP + Allophanate + H+ + Phosphate | cytosol | 6.3.4.6 | NODE_149_length_6238_cov_2_039604_6 | -
ALPHNH: Allophanate hydrolase | Allophanate + H2O + 3 H+ → 2 CO2 + 2 Ammonium | cytosol | 3.5.1.54 | NODE_149_length_6238_cov_2_039604_6 | -
ALLTN: Allantoinase | Allantoin + H2O → Allantoate + H+ | cytosol | 3.5.2.5 | NODE_1496_length_2058_cov_1_731954_3 or NODE_1510_length_2044_cov_2_030503_3 or NODE_286_length_4960_cov_1_056318_6 | -
GLYCL_2: Glycine cleavage system, cytosol | CO2 + 5,10-Methylenetetrahydrofolate + NADH + Ammonium → Glycine + NAD+ + 5,6,7,8-Tetrahydrofolate | cytosol | 1.4.4.2, 1.8.1.4, 2.1.2.10 | NODE_185_length_5850_cov_2_069635_7 | -
NO3R1bpp: Nitrate reductase (Ubiquinol-8) | Nitrate [periplasm] + Ubiquinol-8 [cytosol] → H2O [periplasm] + Nitrite [periplasm] + Ubiquinone-8 [cytosol] | several | - | - | -
NTRIR3pp: Nitrite Reductase (Ubiquinole-8, periplasm) | 2 H+ [periplasm] + Nitrite [periplasm] + 3 Ubiquinol-8 [cytosol] → 2 H2O [periplasm] + Ammonium [periplasm] + 3 Ubiquinone-8 [cytosol] | several | - | NODE_281_length_4985_cov_1_273431_1 and NODE_842_length_2960_cov_1_529657_1 | -
NTRIR4pp: Nitrite Reductase (Menaquinole-8, periplasm) | 2 H+ [periplasm] + 3 Menaquinol 8 [cytosol] + Nitrite [periplasm] → 2 H2O [periplasm] + 3 Menaquinone 8 [cytosol] + Ammonium [periplasm] | several | - | NODE_842_length_2960_cov_1_529657_1 or (NODE_281_length_4985_cov_1_273431_1 and NODE_842_length_2960_cov_1_529657_1) | -
NODOx: Nitric oxide dioxygenase | NADH + 2 Nitric oxide + 2 O2 → H+ + NAD+ + 2 Nitrate | cytosol | 1.14.12.17 | NODE_1952_length_1705_cov_0_909091_1 | -
NODOy: Nitric oxide dioxygenase | NADPH + 2 Nitric oxide + 2 O2 → H+ + NADP+ + 2 Nitrate | cytosol | 1.14.12.17 | NODE_1952_length_1705_cov_0_909091_1 | -
NORZpp: Nitric Oxide reductase (cytochrome b) periplasmic | Menaquinol 8 [cytosol] + 2 Nitric oxide [periplasm] → H2O [periplasm] + Menaquinone 8 [cytosol] + Nitrous oxide [periplasm] | several | - | NODE_770_length_3143_cov_3_197326_4 | -
UGLYCH: Ureidoglycolate hydrolase | H2O + 2 H+ + (-)-Ureidoglycolate → CO2 + Glyoxylate + 2 Ammonium | cytosol | 3.5.1.116, 3.5.3.19 | - | -